A KEGG organism pathway
Organism: Leclercia sp. J807 (Prokaryotes > Bacteria > Enterobacteria > Leclercia)
Genes are placed on KEGG's reference pathway by orthology. The organism may not use every step.

## Reactions
* L-Aspartate => 4-Phospho-L-aspartate. ATP + L-Aspartate <=> ADP + 4-Phospho-L-aspartate (R00480, EC 2.7.2.4). Catalysed by aspartate kinase: lysC (GNG26_01145); bifunctional aspartokinase / homoserine dehydrogenase 1: thrA (GNG26_03090); bifunctional aspartokinase / homoserine dehydrogenase 2: metL (GNG26_21595).
* Sulfate => Adenylyl sulfate. ATP + Sulfate <=> Diphosphate + Adenylyl sulfate (R00529, EC 2.7.7.4). Catalysed by sulfate adenylyltransferase subunit 1: cysN (GNG26_17665); sulfate adenylyltransferase subunit 2: cysD (GNG26_17670).
* Pyruvate + L-Aspartate 4-semialdehyde => (2S,4S)-4-Hydroxy-2,3,4,5-tetrahydrodipicolinate. L-Aspartate 4-semialdehyde + Pyruvate <=> (2S,4S)-4-Hydroxy-2,3,4,5-tetrahydrodipicolinate + H2O (R10147, EC 4.3.3.7). Catalysed by 4-hydroxy-tetrahydrodipicolinate synthase: GNG26_10860, GNG26_12100, dapA (GNG26_16305).
* (2S,4S)-4-Hydroxy-2,3,4,5-tetrahydrodipicolinate => 2,3,4,5-Tetrahydrodipicolinate. 2,3,4,5-Tetrahydrodipicolinate + NAD+ + H2O <=> (2S,4S)-4-Hydroxy-2,3,4,5-tetrahydrodipicolinate + NADH + H+ (R04198, EC 1.17.1.8). Catalysed by 4-hydroxy-tetrahydrodipicolinate reductase: dapB (GNG26_03205).
* (2S,4S)-4-Hydroxy-2,3,4,5-tetrahydrodipicolinate => 2,3,4,5-Tetrahydrodipicolinate. 2,3,4,5-Tetrahydrodipicolinate + NADP+ + H2O <=> (2S,4S)-4-Hydroxy-2,3,4,5-tetrahydrodipicolinate + NADPH + H+ (R04199, EC 1.17.1.8). Catalysed by 4-hydroxy-tetrahydrodipicolinate reductase: dapB.

## Other genes on the map
* asd (GNG26_20575): aspartate-semialdehyde dehydrogenase [K00133; EC 1.2.1.11]

This pathway is Monobactam biosynthesis - Leclercia sp. J807.
KEGG pathway lea00261
Class: Metabolism > Biosynthesis of other secondary metabolites
